One subsystem of AGORA2 Enterococcus faecium EnGen0323, a genome-scale metabolic model of Enterococcus faecium EnGen0323, version 2.01: 36 reactions and 38 genes.

1. alcophosphamide:NAD+ oxidoreductase
   Aldophosphamide + proton + Nicotinamide adenine dinucleotide - reduced ⇌ Alcophosphamide + Nicotinamide adenine dinucleotide  (cytosol)
   Genes: E6A31_RS07065 [WP_002321677.1] or UKO_RS13960 or E6A31_RS00955 [WP_002294206.1] or WP_002287572.1 or WP_002303106.1 or UKO_RS09370 or E6A31_RS02965 [WP_002287048.1] or E6A31_RS13330 [WP_002288131.1]

2. 2-carboxybenzaldehyde dehydrogenase
   Water + Nicotinamide adenine dinucleotide + o-Formylbenzoic acid ⇌ 2 proton + Nicotinamide adenine dinucleotide - reduced + Phthalate  (cytosol)
   Genes: E6A31_RS02070 [WP_002286873.1] or UKO_RS07480

3. 2-chloro-2,5-dihydro-5-oxofuran-2-acetate lyase
   proton + 2,3,5-Trichloro-cis,cis-muconate ⇌ Hydrochloric Acid + 2,5-Dichloro-carboxymethylenebut-2-en-4-olide  (cytosol)
   Genes: E6A31_RS06445 [WP_002322737.1]

4. 3-Chloro-cis,cis-muconate cycloisomerisation
   3-Chloro-cis,cis-muconate + proton ⇌ Hydrochloric Acid + 4-Carboxymethylenebut-2-en-4-olide  (cytosol)
   Genes: E6A31_RS06445 [WP_002322737.1]

5. 2,5-Dichloro-cis,cis-muconate synthase
   Hydrochloric Acid + trans-2-Chlorodienelactone ⇌ 2,5-Dichloro-cis,cis-muconate + proton  (cytosol)
   Genes: E6A31_RS06445 [WP_002322737.1]

6. Dichloromethane chloride-lyase (chloride-hydrolysing)
   Dichloromethane + Water ⇌ 2 Hydrochloric Acid + formaldehyde  (cytosol)
   Genes: UKO_RS10045 or E6A31_RS11670 [WP_002289849.1]

7. formaldehyde:NAD+ oxidoreductase (mycothiol-formylating)
   formaldehyde + Mycothiol + Nicotinamide adenine dinucleotide ⇌ proton + Nicotinamide adenine dinucleotide - reduced + S-Formylmycothiol  (cytosol)
   Genes: UKO_RS07480 or E6A31_RS02070 [WP_002286873.1]

8. Cyanohydrin benzaldehyde-lyase
   Cyanohydrin ⇌ hydrogen cyanide + Ketone  (cytosol)
   Genes: WP_002336645.1

9. cis-3-Chloro-2-propene-1-ol:NAD+ oxidoreductase
   cis-3-Chloro-2-propene-1-ol + Nicotinamide adenine dinucleotide ⇌ cis-3-Chloroallyl aldehyde + proton + Nicotinamide adenine dinucleotide - reduced  (cytosol)
   Genes: E6A31_RS02965 [WP_002287048.1] or E6A31_RS13330 [WP_002288131.1] or E6A31_RS07065 [WP_002321677.1] or UKO_RS13960 or WP_002287572.1 or E6A31_RS00955 [WP_002294206.1] or WP_002303106.1 or UKO_RS09370

10. Cyromazine hydrolase
   Cyclopropylmelamine + Water + proton ⇌ N-Cyclopropylammeline + Ammonium  (cytosol)
   Genes: UKO_RS18050

11. N-Cyclopropylammeline Hydrolase
   N-Cyclopropylammeline + Water + proton ⇌ N-Cyclopropylammelide + Ammonium  (cytosol)
   Genes: UKO_RS18050

12. N-Cyclopropylammelide Hydrolase
   N-Cyclopropylammelide + Water + proton ⇌ Cyanuric acid + Cyclopropylamine  (cytosol)
   Genes: UKO_RS18050

13. 2,3-Dihydroxybenzoate carboxy-lyase
   2,3-Dihydroxybenzoate ⇌ Catechol + Carbon dioxide  (cytosol)
   Genes: budA [WP_002289619.1]

14. 5,6-dihydro-5-fluorouracil amidohydrolase
   5,6-Dihydro-5-fluorouracil + Water ⇌ alpha-Fluoro-beta-ureidopropionic acid + proton  (cytosol)
   Genes: UKO_RS05470

15. 5-deoxy-5-fluorocytidine aminohydrolase
   5-Deoxy-5-fluorocytidine + Water + proton ⇌ 5-Deoxy-5-fluorouridine + Ammonium  (cytosol)
   Genes: UKO_RS06100

16. N-Formimino-L-aspartate hydroxylase
   N-Formimino-L-aspartate ⇌ Water + Imidazolone acetate  (cytosol)
   Genes: UKO_RS17155

17. 5-fluoromuconolactone lyase (decyclizing)
   2-Fluoro-cis,cis-muconate + proton ⇌ 5-Fluoromuconolactone  (cytosol)
   Genes: E6A31_RS06445 [WP_002322737.1]

18. 5-fluorouridine monophosphate:diphosphate phospho-alpha-D-ribosyl-transferase
   5-Fluorouracil + proton + 5-Phospho-alpha-D-ribose 1-diphosphate ⇌ 5-Fluorouridine monophosphate + Diphosphate  (cytosol)
   Genes: WP_002288013.1 or UKO_RS18220

19. 2-Hydroxy-cyclohexan-1-one amidohydrolase
   epsilon-Caprolactam + Water ⇌ 6-Aminohexanoate  (cytosol)
   Genes: UKO_RS17155

20. Trichloroethanol:NAD+ Oxidoreductase, EC 1.1.1.1
   Chloral Hydrate + proton + Nicotinamide adenine dinucleotide - reduced → Trichloroethanol + Water + Nicotinamide adenine dinucleotide  (cytosol)
   Genes: E6A31_RS02965 [WP_002287048.1] or E6A31_RS13330 [WP_002288131.1] or E6A31_RS07065 [WP_002321677.1] or UKO_RS13960 or WP_002287572.1 or E6A31_RS00955 [WP_002294206.1] or WP_002303106.1 or UKO_RS09370

21. 4-Hydroxymethylsalicylaldehyde: NAD+ Oxidoreductase
   2-Hydroxy-4-hydroxymethyl-benzaldehyde + Water + Nicotinamide adenine dinucleotide ⇌ 4-Hydroxymethylsalicylate + 2 proton + Nicotinamide adenine dinucleotide - reduced  (cytosol)
   Genes: E6A31_RS02070 [WP_002286873.1] or UKO_RS07480

22. 1-Hydroxy-2-naphthaldehyde: NAD+ Oxidoreductase
   1-Hydroxy-2-naphthaldehyde + Water + Nicotinamide adenine dinucleotide ⇌ 1-Hydroxy-2-naphthoate + 2 proton + Nicotinamide adenine dinucleotide - reduced  (cytosol)
   Genes: E6A31_RS02070 [WP_002286873.1] or UKO_RS07480

23. 4-hydroxy-5-phenyltetrahydro-1,3-oxazin-2-one:NAD+ oxidoreductase
   4-Hydroxy-5-phenyltetrahydro-1,3-oxazin-2-one + Nicotinamide adenine dinucleotide ⇌ 5-Phenyl-1,3-oxazinane-2,4-dione + proton + Nicotinamide adenine dinucleotide - reduced  (cytosol)
   Genes: UKO_RS09370 or WP_002303106.1 or WP_002287572.1 or E6A31_RS00955 [WP_002294206.1] or E6A31_RS07065 [WP_002321677.1] or UKO_RS13960 or E6A31_RS13330 [WP_002288131.1] or E6A31_RS02965 [WP_002287048.1]

24. ATP:5-methyldeoxycytidine-5-phosphate phosphotransferase
   ATP + Deoxy-5-methylcytidylate ⇌ 5-Methyldeoxycytidine diphosphate + ADP  (cytosol)
   Genes: pyrH [WP_002293877.1]

25. 3-Methylsalicylaldehyde: NAD+ Oxidoreductase
   Water + 2-Hydroxy-3-methylbenzaldehyde + Nicotinamide adenine dinucleotide ⇌ 3-Methylsalicylate + 2 proton + Nicotinamide adenine dinucleotide - reduced  (cytosol)
   Genes: UKO_RS07480 or E6A31_RS02070 [WP_002286873.1]

26. 1-Naphthaldehyde: NAD+ Oxidoreductase
   1-Naphthaldehyde + Water + Nicotinamide adenine dinucleotide ⇌ alpha-Naphthoic acid + 2 proton + Nicotinamide adenine dinucleotide - reduced  (cytosol)
   Genes: E6A31_RS02070 [WP_002286873.1] or UKO_RS07480

27. 2-Naphthaldehyde: NAD+ Oxidoreductase
   2-Naphthaldehyde + Water + Nicotinamide adenine dinucleotide ⇌ beta-Naphthoic acid + 2 proton + Nicotinamide adenine dinucleotide - reduced  (cytosol)
   Genes: E6A31_RS02070 [WP_002286873.1] or UKO_RS07480

28. Penicillin hydrolase
   Water + Penicillin ⇌ proton + Penicilloic acid  (cytosol)
   Genes: UKO_RS05470

29. Penicillin G Hydrolase
   Water + Penicillin G → Benzylpenicilloic acid + proton  (cytosol)
   Genes: UKO_RS05470

30. Paraoxon Hydrolase
   Water + Paraoxon ⇌ 4-nitrophenolate + Diethylphosphoric acid + proton  (cytosol)
   Genes: UKO_RS15905 or WP_002288430.1 or UKO_RS15900

31. Parathion Hydrolase
   Water + Parathion ⇌ 4-nitrophenolate + Diethylthiophosphoric acid + proton  (cytosol)
   Genes: UKO_RS15900 or UKO_RS15905 or WP_002288430.1

32. 2-phenyl-1,3-propanediol monocarbamate:NAD+ oxidoreductase
   2-Phenyl-1,3-propanediol monocarbamate + Nicotinamide adenine dinucleotide ⇌ 3-Carbamoyl-2-phenylpropionaldehyde + proton + Nicotinamide adenine dinucleotide - reduced  (cytosol)
   Genes: E6A31_RS13330 [WP_002288131.1] or E6A31_RS02965 [WP_002287048.1] or E6A31_RS00955 [WP_002294206.1] or WP_002287572.1 or E6A31_RS07065 [WP_002321677.1] or UKO_RS13960 or UKO_RS09370 or WP_002303106.1

33. ATP:streptomycin 6-phosphotransferase
   ATP + Streptomycin ⇌ ADP + Streptomycin 6-phosphate  (cytosol)
   Genes: UKO_RS14050 or UKO_RS06815 or UKO_RS15165 or WP_002317563.1 or E6A31_RS01965 [WP_002321450.1]

34. trans-3-Chloro-2-propene-1-ol:NAD+ oxidoreductase
   Nicotinamide adenine dinucleotide + trans-3-Chloro-2-propene-1-ol ⇌ proton + Nicotinamide adenine dinucleotide - reduced + trans-3-Chloroallyl aldehyde  (cytosol)
   Genes: UKO_RS13960 or E6A31_RS07065 [WP_002321677.1] or E6A31_RS00955 [WP_002294206.1] or WP_002287572.1 or WP_002303106.1 or UKO_RS09370 or E6A31_RS02965 [WP_002287048.1] or E6A31_RS13330 [WP_002288131.1]

35. 6-thioinosine 5-monophosphate:NAD+ oxidoreductase
   6-Thioinosine 5-monophosphate + Water + Nicotinamide adenine dinucleotide ⇌ 6-Thioxanthine 5-monophosphate + proton + Nicotinamide adenine dinucleotide - reduced  (cytosol)
   Genes: guaB [WP_002295264.1]

36. ATP:viomycin O-phosphotransferase
   ATP + Viomycin ⇌ ADP + proton + O-Phosphoviomycin  (cytosol)
   Genes: E6A31_RS04595 [WP_002295336.1] or E6A31_RS07520 [WP_002288471.1] or UKO_RS07870 or E6A31_RS11590 [WP_002303130.1] or E6A31_RS07250 [WP_002288343.1] or WP_010782558.1 or E6A31_RS02605 [WP_002288550.1]

Genes: E6A31_RS07065, UKO_RS13960, E6A31_RS00955, WP_002287572.1, WP_002303106.1, UKO_RS09370, E6A31_RS02965, E6A31_RS13330, E6A31_RS02070, UKO_RS07480, E6A31_RS06445, WP_002336645.1, UKO_RS18050, UKO_RS10045, E6A31_RS11670, budA, UKO_RS05470, UKO_RS06100, UKO_RS17155, WP_002288013.1, UKO_RS18220, pyrH, UKO_RS15905, WP_002288430.1, UKO_RS15900, UKO_RS14050, UKO_RS06815, UKO_RS15165, WP_002317563.1, E6A31_RS01965, guaB, E6A31_RS04595, E6A31_RS07520, UKO_RS07870, E6A31_RS11590, E6A31_RS07250, WP_010782558.1, E6A31_RS02605

Subsystem: Xenobiotics metabolism